Pathway: 2-Oxocarboxylic acid metabolism - Mycoplasmopsis citelli
KEGG pathway mcit01210
Organism: Mycoplasmopsis citelli (Prokaryotes > Bacteria > Mycoplasmatota > Mycoplasmopsis)
Derived from the reference map by orthology, which does not show that the pathway is active here.
Only part of this genome's gene assignments is listed here.
Class: Pathway map

[Reactions]
* 2-Oxoglutarate => Succinyl-CoA. 2-Oxoglutarate + CoA + NAD+ <=> Succinyl-CoA + CO2 + NADH + H+ (R08549, EC 1.2.1.105). Catalysed by dihydrolipoyl dehydrogenase: pdhC_1 (NCTC10181_00158).
* 2-Oxoadipate => Glutaryl-CoA. 2-Oxoadipate + CoA + NAD+ <=> Glutaryl-CoA + CO2 + NADH + H+ (R01933, EC 1.2.1.-). Catalysed by dihydrolipoyl dehydrogenase: pdhC_1.
* Pyruvate => Acetyl-CoA. Pyruvate + CoA + NAD+ <=> Acetyl-CoA + CO2 + NADH + H+ (R00209, EC 1.2.1.104). Catalysed by pyruvate dehydrogenase E1 component subunit alpha: pdhA (NCTC10181_00161); pyruvate dehydrogenase E1 component subunit beta: pdhB (NCTC10181_00160); dihydrolipoyl dehydrogenase: pdhC_1; pyruvate dehydrogenase E2 component (dihydrolipoyllysine-residue acetyltransferase): pdhC_2 (NCTC10181_00159).
* 3-Methyl-2-oxobutanoic acid => 2-Methylpropanoyl-CoA. 3-Methyl-2-oxobutanoic acid + CoA + NAD+ <=> 2-Methylpropanoyl-CoA + CO2 + NADH + H+ (R01210, EC 1.2.1.25). Catalysed by dihydrolipoyl dehydrogenase: pdhC_1.
* (S)-3-Methyl-2-oxopentanoic acid => (S)-2-Methylbutanoyl-CoA. (S)-3-Methyl-2-oxopentanoic acid + CoA + NAD+ <=> (S)-2-Methylbutanoyl-CoA + CO2 + NADH + H+ (R03171, EC 1.2.1.25). Catalysed by dihydrolipoyl dehydrogenase: pdhC_1.
* 4-Methyl-2-oxopentanoate => 3-Methylbutanoyl-CoA. 4-Methyl-2-oxopentanoate + CoA + NAD+ <=> 3-Methylbutanoyl-CoA + CO2 + NADH + H+ (R01651, EC 1.2.1.25). Catalysed by dihydrolipoyl dehydrogenase: pdhC_1.

[Modules complete in this genome]
* Pyruvate oxidation, pyruvate => acetyl-CoA (M00307)
